peptidoglycan maturation (meso-diaminopimelate containing) in an organism or community that the file does not name
Subsystem of GCA_001025215.1 (dienerlab/2026_strain_course), a genome-scale metabolic model of an organism or community that the file does not name. It holds 5 reactions and 2 genes.

1. murein D,D-carboxypeptidase (murein5p5p) (periplasm) (rxn08892_c0), EC 3.4.16.4
   H2O + two linked disacharide pentapeptide murein units (uncrosslinked, middle of chain) <=> D-Alanine + two linked disacharide pentapeptide and tetrapeptide murein units (uncrosslinked, middle of chain)  (cytosol)
   Genes: AP012330_1_159 or AP012330_1_32

2. murein D,D-carboxypeptidase (murein5px4p) (periplasm) (rxn08890_c0), EC 3.4.16.4
   D-Alanine + two disacharide linked murein units, tetrapeptide corsslinked tetrapeptide (A2pm->D-ala) (middle of chain) => H2O + two disacharide linked murein units, pentapeptide crosslinked tetrapeptide (A2pm->D-ala) (middle of chain)  (cytosol)
   Genes: AP012330_1_159 or AP012330_1_32

3. murein D,D-carboxypeptidase (murein5px4px4p) (periplasm) (rxn08891_c0), EC 3.4.16.4
   D-Alanine + three disacharide linked murein units (tetrapeptide crosslinked tetrapeptide (A2pm->D-ala) & tetrapeptide corsslinked tetrapeptide (A2pm->D-ala)) (middle of chain) => H2O + three disacharide linked murein units (pentapeptide crosslinked tetrapeptide (A2pm->D-ala) tetrapeptide corsslinked tetrapeptide (A2pm->D-ala)) (middle of chain)  (cytosol)
   Genes: AP012330_1_159 or AP012330_1_32

4. murein D,D-carboxypeptidase (murein5p4p) (periplasm) (rxn08893_c0), EC 3.4.16.4
   H2O + two linked disacharide pentapeptide and tetrapeptide murein units (uncrosslinked, middle of chain) <=> D-Alanine + two linked disacharide tetrapeptide murein units (uncrosslinked, middle of chain)  (cytosol)
   Genes: AP012330_1_159 or AP012330_1_32

5. murein D,D-carboxypeptidase (murein5p3p) (periplasm) (rxn08894_c0), EC 3.4.16.4
   H2O + two linked disacharide pentapeptide and tripeptide murein units (uncrosslinked, middle of chain) <=> D-Alanine + two linked disacharide tetrapeptide and tripeptide murein units (uncrosslinked, middle of chain)  (cytosol)
   Genes: AP012330_1_159 or AP012330_1_32